# Purine metabolism - Alteromonas stellipolaris LMG 21861
KEGG pathway asq00230
Organism: Alteromonas stellipolaris LMG 21861 (Prokaryotes > Bacteria > other Gammaproteobacteria > Alteromonas)
Projected from a reference pathway through KEGG orthologs, so not all of it need apply to this organism.
Class: Metabolism > Nucleotide metabolism

De novo purine biosynthesis, PRPP + glutamine => IMP (module M00048, complete in this genome)
1. 5-Phospho-alpha-D-ribose 1-diphosphate + L-Glutamine => 5-Phosphoribosylamine. 5-Phosphoribosylamine + Diphosphate + L-Glutamate <=> L-Glutamine + 5-Phospho-alpha-D-ribose 1-diphosphate + H2O (R01072, EC 2.4.2.14). Catalysed by amidophosphoribosyltransferase: AVL57_13440.
2. 5-Phosphoribosylamine => 5'-Phosphoribosylglycinamide. ATP + 5-Phosphoribosylamine + Glycine <=> ADP + Orthophosphate + 5'-Phosphoribosylglycinamide (R04144, EC 6.3.4.13). Catalysed by phosphoribosylamine---glycine ligase: AVL57_20230.
3. 5'-Phosphoribosylglycinamide => 5'-Phosphoribosyl-N-formylglycinamide. 10-Formyltetrahydrofolate + 5'-Phosphoribosylglycinamide <=> Tetrahydrofolate + 5'-Phosphoribosyl-N-formylglycinamide (R04325, EC 2.1.2.2). Catalysed by phosphoribosylglycinamide formyltransferase 1: purN (AVL57_07040).
4. 5'-Phosphoribosyl-N-formylglycinamide => 2-(Formamido)-N1-(5'-phosphoribosyl)acetamidine. ATP + 5'-Phosphoribosyl-N-formylglycinamide + L-Glutamine + H2O <=> ADP + Orthophosphate + 2-(Formamido)-N1-(5'-phosphoribosyl)acetamidine + L-Glutamate (R04463, EC 6.3.5.3). Catalysed by phosphoribosylformylglycinamidine synthase: AVL57_06110.
5. 2-(Formamido)-N1-(5'-phosphoribosyl)acetamidine => Aminoimidazole ribotide. ATP + 2-(Formamido)-N1-(5'-phosphoribosyl)acetamidine <=> ADP + Orthophosphate + Aminoimidazole ribotide (R04208, EC 6.3.3.1). Catalysed by phosphoribosylformylglycinamidine cyclo-ligase: AVL57_07035.
6. Aminoimidazole ribotide => 5-Carboxyamino-1-(5-phospho-D-ribosyl)imidazole. ATP + Aminoimidazole ribotide + HCO3- <=> ADP + Orthophosphate + 5-Carboxyamino-1-(5-phospho-D-ribosyl)imidazole (R07404, EC 6.3.4.18). Catalysed by 5-(carboxyamino)imidazole ribonucleotide synthase: AVL57_03620.
7. 5-Carboxyamino-1-(5-phospho-D-ribosyl)imidazole <=> 1-(5-Phospho-D-ribosyl)-5-amino-4-imidazolecarboxylate (R07405, EC 5.4.99.18). Catalysed by 5-(carboxyamino)imidazole ribonucleotide mutase: AVL57_03615.
8. 1-(5-Phospho-D-ribosyl)-5-amino-4-imidazolecarboxylate <=> 1-(5'-Phosphoribosyl)-5-amino-4-(N-succinocarboxamide)-imidazole. ATP + 1-(5-Phospho-D-ribosyl)-5-amino-4-imidazolecarboxylate + L-Aspartate <=> ADP + Orthophosphate + 1-(5'-Phosphoribosyl)-5-amino-4-(N-succinocarboxamide)-imidazole (R04591, EC 6.3.2.6). Catalysed by phosphoribosylaminoimidazole-succinocarboxamide synthase: AVL57_06965.
9. 1-(5'-Phosphoribosyl)-5-amino-4-(N-succinocarboxamide)-imidazole <=> 1-(5'-Phosphoribosyl)-5-amino-4-imidazolecarboxamide. 1-(5'-Phosphoribosyl)-5-amino-4-(N-succinocarboxamide)-imidazole <=> Fumarate + 1-(5'-Phosphoribosyl)-5-amino-4-imidazolecarboxamide (R04559, EC 4.3.2.2). Catalysed by adenylosuccinate lyase: AVL57_07720.
10. 1-(5'-Phosphoribosyl)-5-amino-4-imidazolecarboxamide => 1-(5'-Phosphoribosyl)-5-formamido-4-imidazolecarboxamide. 10-Formyltetrahydrofolate + 1-(5'-Phosphoribosyl)-5-amino-4-imidazolecarboxamide <=> Tetrahydrofolate + 1-(5'-Phosphoribosyl)-5-formamido-4-imidazolecarboxamide (R04560, EC 2.1.2.3). Catalysed by phosphoribosylaminoimidazolecarboxamide formyltransferase / IMP cyclohydrolase: purH (AVL57_20220).
11. 1-(5'-Phosphoribosyl)-5-formamido-4-imidazolecarboxamide <=> IMP. IMP + H2O <=> 1-(5'-Phosphoribosyl)-5-formamido-4-imidazolecarboxamide (R01127, EC 3.5.4.10). Catalysed by phosphoribosylaminoimidazolecarboxamide formyltransferase / IMP cyclohydrolase: purH.

Adenine ribonucleotide degradation, AMP => Urate (module M00958, complete in this genome)
1. AMP => IMP. Reaction R00181. No gene is listed for this step.
2. IMP => Inosine. IMP + H2O <=> Inosine + Orthophosphate (R01126, EC 3.1.3.5, 3.1.3.-). Catalysed by 5'/3'-nucleotidase: AVL57_04015; GMP/IMP 5'-nucleotidase: AVL57_20375.
3. From the substrate of step 1: AMP => Adenosine. AMP + H2O <=> Adenosine + Orthophosphate (R00183, EC 3.1.3.5). Catalysed by 5'/3'-nucleotidase: AVL57_04015.
4. Adenosine => Inosine. Adenosine + H2O <=> Inosine + Ammonia (R01560, EC 3.5.4.4). Catalysed by adenosine deaminase: AVL57_08660; purine-nucleoside/S-methyl-5'-thioadenosine phosphorylase / adenosine deaminase: AVL57_14120.
5. Inosine <=> Hypoxanthine. Inosine + Orthophosphate <=> Hypoxanthine + alpha-D-Ribose 1-phosphate (R01863, EC 2.4.2.1). Catalysed by purine-nucleoside/S-methyl-5'-thioadenosine phosphorylase / adenosine deaminase: AVL57_14120; purine/pyrimidine-nucleoside phosphorylase: AVL57_07750.
6. Hypoxanthine => Xanthine. Hypoxanthine + NAD+ + H2O <=> Xanthine + NADH + H+ (R01768, EC 1.17.1.4). Catalysed by xanthine dehydrogenase YagR molybdenum-binding subunit: AVL57_13395; xanthine dehydrogenase YagS FAD-binding subunit: AVL57_13400; xanthine dehydrogenase small subunit: AVL57_08725; xanthine dehydrogenase large subunit: AVL57_08730; xanthine dehydrogenase YagT iron-sulfur-binding subunit: AVL57_13405.
7. Xanthine => Urate. Xanthine + NAD+ + H2O <=> Urate + NADH + H+ (R02103, EC 1.17.1.4). Catalysed by xanthine dehydrogenase YagR molybdenum-binding subunit: AVL57_13395; xanthine dehydrogenase YagS FAD-binding subunit: AVL57_13400; xanthine dehydrogenase small subunit: AVL57_08725; xanthine dehydrogenase large subunit: AVL57_08730; xanthine dehydrogenase YagT iron-sulfur-binding subunit: AVL57_13405.

Guanine ribonucleotide biosynthesis, IMP => GDP,GTP (module M00050, complete in this genome)
1. IMP => Xanthosine 5'-phosphate. IMP + NAD+ + H2O <=> Xanthosine 5'-phosphate + NADH + H+ (R01130, EC 1.1.1.205). Catalysed by IMP dehydrogenase: AVL57_14605.
2. Xanthosine 5'-phosphate => GMP. ATP + Xanthosine 5'-phosphate + Ammonia <=> AMP + Diphosphate + GMP (R01230, EC 6.3.5.2). Catalysed by GMP synthase (glutamine-hydrolysing): guaA (AVL57_14600). Alternatively: ATP + Xanthosine 5'-phosphate + L-Glutamine + H2O <=> AMP + Diphosphate + GMP + L-Glutamate (R01231, EC 6.3.5.2). Catalysed by GMP synthase (glutamine-hydrolysing): guaA.
3. GMP <=> GDP. ATP + GMP <=> ADP + GDP (R00332, EC 2.7.4.8). Catalysed by guanylate kinase: AVL57_02015.
4. GDP <=> GTP. ATP + GDP <=> ADP + GTP (R00330, EC 2.7.4.6). Catalysed by nucleoside-diphosphate kinase: AVL57_14660.

Adenine ribonucleotide biosynthesis, IMP => ADP,ATP (module M00049, complete in this genome)
1. IMP => N6-(1,2-Dicarboxyethyl)-AMP. GTP + IMP + L-Aspartate <=> GDP + Orthophosphate + N6-(1,2-Dicarboxyethyl)-AMP (R01135, EC 6.3.4.4). Catalysed by adenylosuccinate synthase: AVL57_03665.
2. N6-(1,2-Dicarboxyethyl)-AMP => AMP. N6-(1,2-Dicarboxyethyl)-AMP <=> Fumarate + AMP (R01083, EC 4.3.2.2). Catalysed by adenylosuccinate lyase: AVL57_07720.
3. AMP <=> ADP. ATP + AMP <=> 2 ADP (R00127, EC 2.7.4.3). Catalysed by adenylate kinase: AVL57_13985.
4. ADP <=> ATP. ATP + NDP <=> ADP + Nucleoside triphosphate (R00331, EC 2.7.4.6). Catalysed by nucleoside-diphosphate kinase: AVL57_14660.

Deoxyribonucleotide biosynthesis, ADP/GDP/CDP/UDP => dATP/dGTP/dCTP/dUTP (module M00053, complete in this genome)
1. ADP => dADP. dADP + Thioredoxin disulfide + H2O <=> Thioredoxin + ADP (R02017, EC 1.17.4.1). Catalysed by ribonucleoside-diphosphate reductase alpha chain: AVL57_06815; ribonucleoside-diphosphate reductase beta chain: AVL57_06820.
2. dADP <=> dATP. ATP + dADP <=> ADP + dATP (R01137, EC 2.7.4.6). Catalysed by nucleoside-diphosphate kinase: AVL57_14660.
3. New starting compound: GDP => dGDP. dGDP + Thioredoxin disulfide + H2O <=> GDP + Thioredoxin (R02019, EC 1.17.4.1). Catalysed by ribonucleoside-diphosphate reductase alpha chain: AVL57_06815; ribonucleoside-diphosphate reductase beta chain: AVL57_06820.
4. dGDP <=> dGTP. ATP + dGDP <=> ADP + dGTP (R01857, EC 2.7.4.6). Catalysed by nucleoside-diphosphate kinase: AVL57_14660.
5. New starting compound: CDP => dCDP. dCDP + Thioredoxin disulfide + H2O <=> Thioredoxin + CDP (R02024, EC 1.17.4.1). Catalysed by ribonucleoside-diphosphate reductase alpha chain: AVL57_06815; ribonucleoside-diphosphate reductase beta chain: AVL57_06820.
6. dCDP => dCTP. ATP + dCDP <=> ADP + dCTP (R02326, EC 2.7.4.6). Catalysed by nucleoside-diphosphate kinase: AVL57_14660.
7. New starting compound: UDP => dUDP. dUDP + Thioredoxin disulfide + H2O <=> Thioredoxin + UDP (R02018, EC 1.17.4.1). Catalysed by ribonucleoside-diphosphate reductase alpha chain: AVL57_06815; ribonucleoside-diphosphate reductase beta chain: AVL57_06820.
8. dUDP => dUTP. ATP + dUDP <=> ADP + dUTP (R02331, EC 2.7.4.6). Catalysed by nucleoside-diphosphate kinase: AVL57_14660.

Guanine ribonucleotide degradation, GMP => Urate (module M00959, complete in this genome)
1. GMP => Guanosine. GMP + H2O <=> Guanosine + Orthophosphate (R01227, EC 3.1.3.5, 3.1.3.-). Catalysed by 5'/3'-nucleotidase: AVL57_04015; GMP/IMP 5'-nucleotidase: AVL57_20375.
2. Guanosine <=> Guanine. Guanosine + Orthophosphate <=> Guanine + alpha-D-Ribose 1-phosphate (R02147, EC 2.4.2.1). Catalysed by purine-nucleoside/S-methyl-5'-thioadenosine phosphorylase / adenosine deaminase: AVL57_14120; purine/pyrimidine-nucleoside phosphorylase: AVL57_07750.
3. Guanine => Xanthine. Guanine + H2O <=> Xanthine + Ammonia (R01676, EC 3.5.4.3). Catalysed by guanine deaminase: AVL57_08750.
4. Xanthine => Urate. Reaction R02103 (AVL57_13395, AVL57_13400, AVL57_08725, AVL57_08730, AVL57_13405), as in step 7 of module M00958.

Purine degradation, xanthine => urea (module M00546, partly present)
1. Xanthine => Urate. Reaction R02103 (AVL57_13395, AVL57_13400, AVL57_08725, AVL57_08730, AVL57_13405), as in step 7 of module M00958.
2. Urate => 5-Hydroxyisourate. Reaction R02106 or R09514. No gene is listed for this step.
3. 5-Hydroxyisourate => 5-Hydroxy-2-oxo-4-ureido-2,5-dihydro-1H-imidazole-5-carboxylate. 5-Hydroxyisourate + H2O <=> 5-Hydroxy-2-oxo-4-ureido-2,5-dihydro-1H-imidazole-5-carboxylate (R06601, EC 3.5.2.17). Catalysed by 5-hydroxyisourate hydrolase: AVL57_08745.
4. 5-Hydroxy-2-oxo-4-ureido-2,5-dihydro-1H-imidazole-5-carboxylate => (S)-Allantoin. 5-Hydroxy-2-oxo-4-ureido-2,5-dihydro-1H-imidazole-5-carboxylate <=> (S)-Allantoin + CO2 (R06604, EC 4.1.1.97). Catalysed by 2-oxo-4-hydroxy-4-carboxy-5-ureidoimidazoline decarboxylase: AVL57_08740.
5. (S)-Allantoin <=> Allantoate. (S)-Allantoin + H2O <=> Allantoate (R02425, EC 3.5.2.5). Catalysed by allantoinase: AVL57_08715.
6. Allantoate <=> Urea. Reaction R02422. No gene is listed for this step.

Further reactions
* D-Ribose 5-phosphate => 5-Phospho-alpha-D-ribose 1-diphosphate. ATP + D-Ribose 5-phosphate <=> AMP + 5-Phospho-alpha-D-ribose 1-diphosphate (R01049, EC 2.7.6.1). Catalysed by ribose-phosphate pyrophosphokinase: AVL57_08985.
* 1-(5'-Phosphoribosyl)-5-amino-4-imidazolecarboxamide <=> 5-Amino-4-imidazolecarboxyamide. 1-(5'-Phosphoribosyl)-5-amino-4-imidazolecarboxamide + Diphosphate <=> 5-Amino-4-imidazolecarboxyamide + 5-Phospho-alpha-D-ribose 1-diphosphate (R04378, EC 2.4.2.7). Catalysed by adenine phosphoribosyltransferase: AVL57_14025.
* AMP => Adenine. AMP + H2O <=> Adenine + D-Ribose 5-phosphate (R00182, EC 3.2.2.4). Catalysed by pyrimidine/purine-5'-nucleotide nucleosidase: AVL57_05895.
* Adenine => Hypoxanthine. Adenine + H2O <=> Hypoxanthine + Ammonia (R01244, EC 3.5.4.2). Catalysed by adenine deaminase: AVL57_08100, AVL57_08700.
* Deoxyadenosine => dAMP. ATP + Deoxyadenosine <=> ADP + dAMP (R02089, EC 2.7.1.76). Catalysed by deoxyadenosine/deoxycytidine kinase: AVL57_16755.
* dAMP <=> dADP. ATP + dAMP <=> ADP + dADP (R01547, EC 2.7.4.3). Catalysed by adenylate kinase: AVL57_13985.
* dAMP <=> Deoxyadenosine. dAMP + H2O <=> Deoxyadenosine + Orthophosphate (R02088, EC 3.1.3.5, 3.1.3.89). Catalysed by 5'/3'-nucleotidase: AVL57_04015; 5'-deoxynucleotidase: AVL57_07345, AVL57_12755.
* Deoxyadenosine => Deoxyinosine. Deoxyadenosine + H2O <=> Deoxyinosine + Ammonia (R02556, EC 3.5.4.4). Catalysed by adenosine deaminase: AVL57_08660.
* AMP <=> Adenine. AMP + Diphosphate <=> Adenine + 5-Phospho-alpha-D-ribose 1-diphosphate (R00190, EC 2.4.2.7). Catalysed by adenine phosphoribosyltransferase: AVL57_14025.
* Adenosine <=> Adenine. Adenosine + Orthophosphate <=> Adenine + alpha-D-Ribose 1-phosphate (R01561, EC 2.4.2.1). Catalysed by purine-nucleoside/S-methyl-5'-thioadenosine phosphorylase / adenosine deaminase: AVL57_14120; purine/pyrimidine-nucleoside phosphorylase: AVL57_07750.
* Xanthosine 5'-phosphate => Xanthosine. Xanthosine 5'-phosphate + H2O <=> Xanthosine + Orthophosphate (R02719, EC 3.1.3.5). Catalysed by 5'/3'-nucleotidase: AVL57_04015.
* Xanthosine <=> Xanthine. Xanthosine + Orthophosphate <=> Xanthine + alpha-D-Ribose 1-phosphate (R02297, EC 2.4.2.1). Catalysed by purine/pyrimidine-nucleoside phosphorylase: AVL57_07750.
* Allantoate => (S)-Ureidoglycine. Allantoate + H2O <=> (S)-Ureidoglycine + Ammonia + CO2 (R02423, EC 3.5.3.9). Catalysed by allantoate deiminase: AVL57_08650.
* Oxamate => Oxalate + Ammonia. Oxamate + H2O <=> Oxalate + Ammonia (R11617, EC 3.5.1.126). Catalysed by oxamate amidohydrolase: AVL57_08635.
* (S)-Ureidoglycine => Glycine + Oxalureate. (S)-Ureidoglycine + Glyoxylate <=> Glycine + Oxalureate (R10908, EC 2.6.1.112). Catalysed by (S)-ureidoglycine---glyoxylate transaminase: AVL57_08645.
* P1,P4-Bis(5'-adenosyl)tetraphosphate => ADP. P1,P4-Bis(5'-adenosyl)tetraphosphate + H2O <=> 2 ADP (R00125, EC 3.6.1.41). Catalysed by bis(5'-nucleosyl)-tetraphosphatase (symmetrical): AVL57_04885.
* ATP => AMP. ATP + H2O <=> AMP + Diphosphate (R00087, EC 3.6.1.9). Catalysed by nucleoside triphosphate diphosphatase: AVL57_04965.
* ATP => 3',5'-Cyclic AMP. ATP <=> 3',5'-Cyclic AMP + Diphosphate (R00089, EC 4.6.1.1). Catalysed by adenylate cyclase, class 1: AVL57_15415.
* 3',5'-Cyclic AMP => AMP. 3',5'-Cyclic AMP + H2O <=> AMP (R00191, EC 3.1.4.17, 3.1.4.53). Catalysed by 3',5'-cyclic-nucleotide phosphodiesterase: AVL57_13210; 3',5'-cyclic-AMP phosphodiesterase: AVL57_04410.
* dGTP => dGMP. dGTP + H2O <=> dGMP + Diphosphate (R01855, EC 3.6.1.-). Catalysed by XTP/dITP diphosphohydrolase: AVL57_05650.
* dGMP <=> Deoxyguanosine. dGMP + H2O <=> Deoxyguanosine + Orthophosphate (R01968, EC 3.1.3.5, 3.1.3.89). Catalysed by 5'/3'-nucleotidase: AVL57_04015; 5'-deoxynucleotidase: AVL57_07345, AVL57_12755.
* dGMP <=> dGDP. ATP + dGMP <=> ADP + dGDP (R02090, EC 2.7.4.8). Catalysed by guanylate kinase: AVL57_02015.
* N6-Succino-2-amino-2'-deoxyadenylate => dZMP. N6-Succino-2-amino-2'-deoxyadenylate <=> dZMP + Fumarate (R12851, EC 4.3.2.2). Catalysed by adenylosuccinate lyase: AVL57_07720.
* dZMP => dZDP. dZMP + ATP <=> dZDP + ADP (R12852, EC 2.7.4.8). Catalysed by guanylate kinase: AVL57_02015.
* dZDP => dZTP. dZDP + ATP <=> dZTP + ADP (R12853, EC 2.7.4.6). Catalysed by nucleoside-diphosphate kinase: AVL57_14660.
* dGTP => Deoxyguanosine. dGTP + H2O <=> Deoxyguanosine + Triphosphate (R01856, EC 3.1.5.1). Catalysed by dGTPase: AVL57_07350.
* GTP => GMP. GTP + H2O <=> GMP + Diphosphate (R00426, EC 3.6.1.9). Catalysed by nucleoside triphosphate diphosphatase: AVL57_04965.
* GTP => Guanosine 3'-diphosphate 5'-triphosphate. ATP + GTP <=> AMP + Guanosine 3'-diphosphate 5'-triphosphate (R00429, EC 2.7.6.5). Catalysed by GTP pyrophosphokinase: relA (AVL57_04960); GTP diphosphokinase / guanosine-3',5'-bis(diphosphate) 3'-diphosphatase: AVL57_02025.
* Guanosine 3'-diphosphate 5'-triphosphate <=> Guanosine 3',5'-bis(diphosphate). Guanosine 3'-diphosphate 5'-triphosphate + H2O <=> Guanosine 3',5'-bis(diphosphate) + Orthophosphate (R03409, EC 3.6.1.11, 3.6.1.40). Catalysed by exopolyphosphatase / guanosine-5'-triphosphate,3'-diphosphate pyrophosphatase: AVL57_03580, AVL57_05280.
* Guanosine 3',5'-bis(diphosphate) <=> GDP. Guanosine 3',5'-bis(diphosphate) + H2O <=> GDP + Diphosphate (R00336, EC 3.1.7.2). Catalysed by GTP diphosphokinase / guanosine-3',5'-bis(diphosphate) 3'-diphosphatase: AVL57_02025.
* GTP => 3',5'-Cyclic GMP. GTP <=> 3',5'-Cyclic GMP + Diphosphate (R00434, EC 4.6.1.1). Catalysed by adenylate cyclase, class 1: AVL57_15415.
* 3',5'-Cyclic GMP => GMP. 3',5'-Cyclic GMP + H2O <=> GMP (R01234, EC 3.1.4.17). Catalysed by 3',5'-cyclic-nucleotide phosphodiesterase: AVL57_13210.
* ITP => IDP. ITP + H2O <=> IDP + Orthophosphate (R00719, EC 3.6.1.73). Catalysed by inosine/xanthosine triphosphatase: AVL57_20370.
* IDP <=> ITP. ATP + IDP <=> ADP + ITP (R00722, EC 2.7.4.6). Catalysed by nucleoside-diphosphate kinase: AVL57_14660.
* ITP => IMP. ITP + H2O <=> IMP + Diphosphate (R00720, EC 3.6.1.66). Catalysed by XTP/dITP diphosphohydrolase: AVL57_05650; nucleoside triphosphate diphosphatase: AVL57_04965.
* ADP-ribose => D-Ribose 5-phosphate. ADP-ribose + H2O <=> AMP + D-Ribose 5-phosphate (R01054, EC 3.6.1.13, 3.6.1.-). Catalysed by ADP-ribose diphosphatase: nudF (AVL57_04400); ADP compounds hydrolase: AVL57_20380.
* alpha-D-Ribose 1-phosphate <=> D-Ribose 5-phosphate (R01057, EC 5.4.2.2). Catalysed by phosphoglucomutase: AVL57_08870.
* XTP => Xanthosine 5'-phosphate. XTP + H2O <=> Xanthosine 5'-phosphate + Diphosphate (R02720, EC 3.6.1.66). Catalysed by XTP/dITP diphosphohydrolase: AVL57_05650.
* dIDP <=> dITP. ATP + dIDP <=> ADP + dITP (R03530, EC 2.7.4.6). Catalysed by nucleoside-diphosphate kinase: AVL57_14660.
* dITP => 2'-Deoxyinosine 5'-phosphate. dITP + H2O <=> 2'-Deoxyinosine 5'-phosphate + Diphosphate (R03531, EC 3.6.1.66). Catalysed by XTP/dITP diphosphohydrolase: AVL57_05650.
* 3'-AMP => Adenosine. 3'-AMP + H2O <=> Adenosine + Orthophosphate (R01562, EC 3.1.3.6). Catalysed by 5'/3'-nucleotidase: AVL57_04015.
* Guanosine 3'-phosphate => Guanosine. Guanosine 3'-phosphate + H2O <=> Guanosine + Orthophosphate (R02148, EC 3.1.3.6). Catalysed by 5'/3'-nucleotidase: AVL57_04015.
* Sulfate => Adenylyl sulfate. ATP + Sulfate <=> Diphosphate + Adenylyl sulfate (R00529, EC 2.7.7.4). Catalysed by sulfate adenylyltransferase subunit 1: AVL57_10130; sulfate adenylyltransferase subunit 2: AVL57_10115.
* Adenylyl sulfate => 3'-Phosphoadenylyl sulfate. ATP + Adenylyl sulfate <=> ADP + 3'-Phosphoadenylyl sulfate (R00509, EC 2.7.1.25). Catalysed by adenylylsulfate kinase: AVL57_10120.

Modules complete in this genome
* De novo purine biosynthesis, PRPP + glutamine => IMP (M00048)
* Adenine ribonucleotide biosynthesis, IMP => ADP,ATP (M00049)
* Guanine ribonucleotide biosynthesis, IMP => GDP,GTP (M00050)
* Deoxyribonucleotide biosynthesis, ADP/GDP/CDP/UDP => dATP/dGTP/dCTP/dUTP (M00053)
* PRPP biosynthesis, ribose-5P => PRPP (M00005)
* Guanine ribonucleotide degradation, GMP => Urate (M00959)
* Adenine ribonucleotide degradation, AMP => Urate (M00958)
